filtered-Reactions.tbl (DriesClose/Validation-PaRMMoSaHN): even iso-branched-chain fatty acid biosynthesis
Organism: an organism or community that the file does not name
35 reactions and 7 genes.

reaction | equation | compartment | EC | gene rule | PMID
rxn00806_c0: L-Leucine:2-oxoglutarate aminotransferase | 2-Oxoglutarate + L-Leucine ⇌ L-Glutamate + 4MOP | cytosol | 2.6.1.42 | BCPNCO_07695 | -
rxn00903_c0: L-Valine:2-oxoglutarate aminotransferase | 2-Oxoglutarate + L-Valine ⇌ L-Glutamate + 3-Methyl-2-oxobutanoate | cytosol | 2.6.1.42 | BCPNCO_07695 | -
rxn01575_c0: L-Isoleucine:2-oxoglutarate aminotransferase | 2-Oxoglutarate + L-Isoleucine ⇌ L-Glutamate + 3MOP | cytosol | 2.6.1.42 | BCPNCO_07695 | -
rxn02269_c0: (S)-3-methyl-2-oxopentanoate:NAD+ 2-oxidoreductase (CoA-methylbutanoylating) | NAD + CoA + 3MOP → CO2 + NADH + 2-Methylbutyryl-CoA | cytosol | 1.2.1.25 | - | -
rxn00899_c0: 3-methyl-2-oxobutanoate:NAD+ oxidoreductase (CoA-mehtylpropanoylating) | NAD + CoA + 3-Methyl-2-oxobutanoate → CO2 + NADH + Isobutyryl-CoA | cytosol | 1.2.1.25 | - | -
rxn01207_c0: 4-methyl-2-oxopentanoate:NAD+ oxidoreductase (CoA-mehtylpropanoylating) | NAD + CoA + 4MOP → CO2 + NADH + Isovaleryl-CoA | cytosol | 1.2.1.25 | - | -
rxn05322_c0: Butyryl-[acyl-carrier protein]:malonyl-CoA C-acyltransferase(decarboxylating, oxoacyl- and enoyl-reducing) | H+ + NADH + But-2-enoyl-[acyl-carrier protein] → NAD + Butyryl-ACP | cytosol | 1.3.1.9 | BCPNCO_18245 or BCPNCO_18250 | -
rxn05346_c0: butyryl-[acyl-carrier protein]:malonyl-[acyl-carrier-protein] C-acyltransferase (decarboxylating) | H+ + Butyryl-ACP + Malonyl-acyl-carrierprotein- → CO2 + 3-Oxohexanoyl-[acp] + ACP | cytosol | 2.3.1.179, 2.3.1.41 | BCPNCO_10345 or BCPNCO_18235 or BCPNCO_18245 or BCPNCO_18260 or BCPNCO_19560 | -
rxn05323_c0: Tetradecanoyl-[acyl-carrier protein]:malonyl-CoA C-acyltransferase(decarboxylating, oxoacyl- and enoyl-reducing) | H+ + NADH + (2E)-Tetradecenoyl-[acp] → NAD + Myristoyl-ACP | cytosol | 1.3.1.9 | BCPNCO_18245 or BCPNCO_18250 | -
rxn05344_c0: Tetradecanoyl-[acyl-carrier protein]:malonyl-[acyl-carrier-protein] C-acyltransferase (decarboxylating) | H+ + Myristoyl-ACP + Malonyl-acyl-carrierprotein- → CO2 + 3-oxohexadecanoyl-acp + ACP | cytosol | 2.3.1.179, 2.3.1.41 | BCPNCO_10345 or BCPNCO_18235 or BCPNCO_18245 or BCPNCO_18260 or BCPNCO_19560 | -
rxn05324_c0: Dodecanoyl-[acyl-carrier protein]:malonyl-CoA C-acyltransferase(decarboxylating, oxoacyl- and enoyl-reducing) | H+ + NADH + (2E)-Dodecenoyl-[acp] → NAD + Dodecanoyl-ACP | cytosol | 1.3.1.9 | BCPNCO_18245 or BCPNCO_18250 | -
rxn05345_c0: dodecanoyl-[acyl-carrier-protein]:malonyl-[acyl-carrier-protein] C-acyltransferase (decarboxylating) | H+ + Dodecanoyl-ACP + Malonyl-acyl-carrierprotein- → CO2 + 3-oxotetradecanoyl-acp + ACP | cytosol | 2.3.1.179, 2.3.1.41 | BCPNCO_10345 or BCPNCO_18235 or BCPNCO_18245 or BCPNCO_18260 or BCPNCO_19560 | -
rxn05325_c0: Octanoyl-[acyl-carrier protein]:malonyl-CoA C-acyltransferase(decarboxylating, oxoacyl- and enoyl-reducing) | H+ + NADH + (2E)-Octenoyl-[acp] → NAD + Octanoyl-ACP | cytosol | 1.3.1.9 | BCPNCO_18245 or BCPNCO_18250 | -
rxn05343_c0: Octanoyl-[acyl-carrier protein]:malonyl-[acyl-carrier-protein] C-acyltransferase (decarboxylating) | H+ + Octanoyl-ACP + Malonyl-acyl-carrierprotein- → CO2 + 3-oxodecanoyl-acp + ACP | cytosol | 2.3.1.179, 2.3.1.41 | BCPNCO_10345 or BCPNCO_18235 or BCPNCO_18245 or BCPNCO_18260 or BCPNCO_19560 | -
rxn05326_c0: Hexanoyl-[acyl-carrier protein]:malonyl-CoA C-acyltransferase(decarboxylating, oxoacyl- and enoyl-reducing) | H+ + NADH + (2E)-Hexenoyl-[acp] → NAD + Hexanoyl-ACP | cytosol | 1.3.1.9 | BCPNCO_18245 or BCPNCO_18250 | -
rxn05350_c0: hexanoyl-[acyl-carrier protein]:malonyl-[acyl-carrier-protein] C-acyltransferase (decarboxylating) | H+ + Hexanoyl-ACP + Malonyl-acyl-carrierprotein- → CO2 + 3-oxooctanoyl-acp + ACP | cytosol | 2.3.1.179, 2.3.1.41 | BCPNCO_10345 or BCPNCO_18235 or BCPNCO_18245 or BCPNCO_18260 or BCPNCO_19560 | -
rxn05327_c0: Decanoyl-[acyl-carrier protein]:malonyl-CoA C-acyltransferase(decarboxylating, oxoacyl- and enoyl-reducing) | H+ + NADH + (2E)-Decenoyl-[acp] → NAD + Decanoyl-ACP | cytosol | 1.3.1.9 | BCPNCO_18245 or BCPNCO_18250 | -
rxn05348_c0: Decanoyl-[acyl-carrier protein]:malonyl-[acyl-carrier-protein] C-acyltransferase (decarboxylating) | H+ + Decanoyl-ACP + Malonyl-acyl-carrierprotein- → CO2 + 3-oxododecanoyl-acp + ACP | cytosol | 2.3.1.179, 2.3.1.41 | BCPNCO_10345 or BCPNCO_18235 or BCPNCO_18245 or BCPNCO_18260 or BCPNCO_19560 | -
rxn05328_c0: Hexadecanoyl-[acyl-carrier protein]:malonyl-CoA C-acyltransferase(decarboxylating, oxoacyl- and enoyl-reducing) | H+ + NADH + (2E)-Hexadecenoyl-[acp] → NAD + hexadecanoyl-acp | cytosol | 1.3.1.9 | BCPNCO_18245 or BCPNCO_18250 | -
rxn05347_c0: Acyl-[acyl-carrier-protein]:malonyl-[acyl-carrier-protein] C-acyltransferase (decarboxylating) | H+ + Malonyl-acyl-carrierprotein- + Acetyl-ACP → CO2 + Acetoacetyl-ACP + ACP | cytosol | 2.3.1.179, 2.3.1.41 | BCPNCO_10345 or BCPNCO_18235 or BCPNCO_18245 or BCPNCO_18260 or BCPNCO_19560 | -
rxn05351_c0: Tetradecanoyl-[acyl-carrier protein]:malonyl-CoA C-acyltransferase(decarboxylating, oxoacyl- and enoyl-reducing and thioester-hydrolysing) | H+ + NADPH + (2E)-Tetradecenoyl-[acp] → NADP + Myristoyl-ACP | cytosol | 2.3.1.86, 2.3.1.85 | BCPNCO_18245 | -
rxn05352_c0: Octanoyl-[acyl-carrier protein]:malonyl-CoA C-acyltransferase(decarboxylating, oxoacyl- and enoyl-reducing and thioester-hydrolysing) | H+ + NADPH + (2E)-Octenoyl-[acp] → NADP + Octanoyl-ACP | cytosol | 2.3.1.86, 2.3.1.85 | BCPNCO_18245 or BCPNCO_18250 | -
rxn05354_c0: Hexadecanoyl-[acyl-carrier protein:malonyl-CoA C-acyltransferase(decarboxylating, oxoacyl- and enoyl-reducing and thioester-hydrolysing) | H+ + NADPH + (2E)-Hexadecenoyl-[acp] → NADP + hexadecanoyl-acp | cytosol | 2.3.1.86, 2.3.1.85 | BCPNCO_18245 | -
rxn05355_c0: Dodecanoyl-[acyl-carrier protein]: malonyl-CoA C-acyltransferase(decarboxylating, oxoacyl- and enoyl-reducing and thioester-hydrolysing) | H+ + NADPH + (2E)-Dodecenoyl-[acp] → NADP + Dodecanoyl-ACP | cytosol | 2.3.1.86, 2.3.1.85 | BCPNCO_18245 or BCPNCO_18250 | -
rxn05356_c0: Decanoyl-[acyl-carrier protein]:malonyl-CoA C-acyltransferase(decarboxylating, oxoacyl- and enoyl-reducing and thioester-hydrolysing) | H+ + NADPH + (2E)-Decenoyl-[acp] → NADP + Decanoyl-ACP | cytosol | 2.3.1.86, 2.3.1.85 | BCPNCO_18245 | -
rxn05357_c0: Hexanoyl-[acyl-carrier protein]:oxoacyl- and enoyl-reducing and thioester-hydrolysing) | H+ + NADPH + (2E)-Hexenoyl-[acp] → NADP + Hexanoyl-ACP | cytosol | 2.3.1.86, 2.3.1.85 | BCPNCO_18245 or BCPNCO_18250 | -
rxn05994_c0: acyl-[acyl-carrier-protein]:NAD+ oxidoreductase | H+ + NADH + trans-2,3-Dehydroacyl-[acyl-carrier protein] → NAD + Acyl-[acyl-carrier protein] | cytosol | 1.3.1.9 | BCPNCO_18250 | -
rxn05995_c0: Acyl-[acyl-carrier protein]:NADP+ oxidoreductase (A-specific) | H+ + NADPH + trans-2,3-Dehydroacyl-[acyl-carrier protein] → NADP + Acyl-[acyl-carrier protein] | cytosol | 1.3.1.10, 1.3.1.104, 1.3.1.39 | BCPNCO_18250 | -
rxn07579_c0: rxn07579 | H+ + NADH + (2E)-Octadecenoyl-[acp] → NAD + Stearoyl-[acyl-carrier protein] | cytosol | 1.3.1.9 | BCPNCO_18250 | -
rxn08386_c0: enoyl-[acyl-carrier-protein] reductase (NADH) (n-C12:1) | H+ + NADH + trans-3-cis-5-dodecenoyl-[acyl-carrier protein] ⇌ NAD + cis-dodec-5-enoyl-[acyl-carrier protein] | cytosol | 1.3.1.9 | BCPNCO_18250 | -
rxn08390_c0: enoyl-[acyl-carrier-protein] reductase (NADH) (n-C14:1) | H+ + NADH + trans-3-cis-7-myristoleoyl-[acyl-carrier protein] ⇌ NAD + Tetradecenoyl-ACP | cytosol | 1.3.1.9 | BCPNCO_18250 | -
rxn08392_c0: trans hexadecenoyl-[acp] reductase | H+ + NADH + (2E)-Hexadecenoyl-[acp] → NAD + Palmitoyl-ACP | cytosol | 1.3.1.9 | BCPNCO_18250 | -
rxn08393_c0: trans hexadecenoyl-[acp] reductase (NADPH, B-specific) | H+ + NADPH + (2E)-Hexadecenoyl-[acp] ⇌ NADP + Palmitoyl-ACP | cytosol | 1.3.1.10, 1.3.1.104, 1.3.1.39 | BCPNCO_18250 | -
rxn08394_c0: enoyl-[acyl-carrier-protein] reductase (NADH) (n-C16:1) | H+ + NADH + trans-3-cis-9-palmitoleoyl-[acyl-carrier protein] ⇌ NAD + Hexadecenoyl-ACP | cytosol | 1.3.1.9 | BCPNCO_18250 | -
rxn08398_c0: enoyl-[acyl-carrier-protein] reductase (NADH) (n-C18:1) | H+ + NADH + trans-3-cis-11-vacceoyl-[acyl-carrier protein] ⇌ NAD + Octadecenoyl-ACP | cytosol | 1.3.1.9 | BCPNCO_18250 | -